nies144 (asaldivar93/haematococcus_lacustris): G_Ubiquinone and other terpenoid-quinone biosynthesis
Organism: an organism or community that the file does not name
19 reactions and 6 genes.

1. isochorismate synthase (ICHORS_h), EC 5.4.4.2
   chorismate <=> Isochorismate  (chloroplast)
   Genes: GFH10323.1

2. 2-Succinyl-5-enolpyruvyl-6-hydroxy-3-cyclohexene-1-carboxylate synthase (SEPHCHCS_h), EC 2.2.1.9
   2-Oxoglutarate + H+ + Isochorismate => CO2 + 2-Succinyl-5-enolpyruvyl-6-hydroxy-3-cyclohexene-1-carboxylate  (chloroplast)
   Genes: GFH10323.1

3. 2-succinyl-6-hydroxy-2,4-cyclohexadiene-1-carboxylate synthase (SHCHCS3h)
   2-Succinyl-5-enolpyruvyl-6-hydroxy-3-cyclohexene-1-carboxylate => Pyruvate + (1R,6R)-2-Succinyl-6-hydroxy-2,4-cyclohexadiene-1-carboxylate  (chloroplast)
   Genes: GFH10323.1

4. O-succinylbenzoate-CoA synthase (SUCBZS_h), EC 4.2.1.113
   (1R,6R)-2-Succinyl-6-hydroxy-2,4-cyclohexadiene-1-carboxylate => H2O + o-Succinylbenzoate  (chloroplast)
   Genes: GFH10323.1

5. O-succinylbenzoate-CoA ligase (SUCBZLh)
   ATP + CoA + o-Succinylbenzoate => AMP + H+ + Diphosphate + O-Succinylbenzoyl-CoA  (chloroplast)
   Genes: GFH06481.1

6. naphthoate synthase (NPHS), EC 4.1.3.36
   O-Succinylbenzoyl-CoA => CoA + 1,4-Dihydroxy-2-naphthoate  (chloroplast)
   Genes: GFH06614.1

7. homogentisate solanesyltransferase (HST_h)
   Homogentisate + all-trans-Nonaprenyl diphosphate => CO2 + Diphosphate + 2-Methyl-6-solanyl-1,4-benzoquinol  (chloroplast)
   Genes: GFH15485.1

8. MSBQ methyltransferase (MSBQMh)
   S-Adenosyl-L-methionine + 2-Methyl-6-solanyl-1,4-benzoquinol => S-Adenosyl-L-homocysteine + H+ + Plastoquinol-9  (chloroplast)
   Genes: GFH12581.1 or GFH29323.1

9. homogentisate geranylgeranyltransferase (HGGTh)
   Geranylgeranyl diphosphate + Homogentisate => CO2 + Diphosphate + 6-Geranylgeranyl-2-methylbenzene-1,4-diol  (chloroplast)
   Genes: GFH15485.1

10. 6-geranylgeranyl-2-methylbenzene-1,4-diol methyltransferase (GGMBMh)
   S-Adenosyl-L-methionine + 6-Geranylgeranyl-2-methylbenzene-1,4-diol => S-Adenosyl-L-homocysteine + H+ + 6-Geranylgeranyl-2,3-dimethylbenzene-1,4-diol  (chloroplast)
   Genes: GFH12581.1 or GFH29323.1

11. tocotrienol methyltransferase (gamma) (TTMTGh)
   S-Adenosyl-L-methionine + gamma-Tocotrienol => S-Adenosyl-L-homocysteine + H+ + alpha-Tocotrienol  (chloroplast)
   Genes: GFH12581.1 or GFH29323.1

12. tocotrienol methyltransferase (delta) (TTMTDh)
   S-Adenosyl-L-methionine + delta-Tocotrienol => S-Adenosyl-L-homocysteine + H+ + beta-Tocotrienol  (chloroplast)
   Genes: GFH12581.1 or GFH29323.1

13. hydroxybenzoate octaprenyltransferase (HBZOPT), EC 2.5.1.39
   all-trans-Octaprenyl diphosphate + 4-Hydroxybenzoate => H+ + Diphosphate + 3-Octaprenyl-4-hydroxybenzoate  (chloroplast)

14. octaprenyldihydroxybenzoate synthesis (OPDHBSh)
   O2 + 2 3-Octaprenyl-4-hydroxybenzoate => 2 3-Octaprenyl-4,5-dihydroxybenzoate  (chloroplast)

15. octaprenyldihydroxybenzoate methyltransferase (OPDHBMh)
   S-Adenosyl-L-methionine + 3-Octaprenyl-4,5-dihydroxybenzoate => S-Adenosyl-L-homocysteine + H+ + 3-Octaprenyl-4-hydroxy-5-methoxybenzoate  (chloroplast)

16. octaprenylhydroxymethoxybenzoate carboxy-lyase (OPDHMBCh)
   H+ + 3-Octaprenyl-4-hydroxy-5-methoxybenzoate => CO2 + 2-Octaprenyl-6-methoxyphenol  (chloroplast)

17. 2-octaprenyl-6-methoxy-benzoquinol methylase (OMBZLM), EC 2.1.1.201
   S-Adenosyl-L-methionine + 2-Octaprenyl-6-methoxy-1,4-benzoquinol => S-Adenosyl-L-homocysteine + H+ + 2-Octaprenyl-3-methyl-6-methoxy- 1,4-benzoquinol  (chloroplast)

18. 2-octaprenyl-3-methyl-6-methoxy-1,4-benzoquinol hydroxylase (OMMBLHX)
   H+ + NADPH + O2 + 2-Octaprenyl-3-methyl-6-methoxy- 1,4-benzoquinol => H2O + NADP+ + 2-Octaprenyl-3-methyl-5-hydroxy-6-methoxy-1,4-benzoquinol  (chloroplast)

19. 3-dimethylubiquinonol 3-methyltransferase (DMQMT), EC 2.1.1.64
   S-Adenosyl-L-methionine + 2-Octaprenyl-3-methyl-5-hydroxy-6-methoxy-1,4-benzoquinol => S-Adenosyl-L-homocysteine + H+ + Ubiquinol-8  (chloroplast)